KBase model GCF_001482365.1: Phenylalanine, tyrosine and tryptophan biosynthesis
Organism: Kocuria flava
19 reactions and 17 genes.
The model file names no subsystems; reactions are grouped by the subsystem or pathway that their identifiers have in BiGG, VMH, KEGG or MetaCyc, so a group may be only a fragment of its pathway.

reaction | equation | compartment | EC | gene rule | PMID
L-arogenate:NADP+ oxidoreductase | NADP + Pretyrosine => NADPH + CO2 + L-Tyrosine | cytosol | 1.3.1.78, 1.3.1.79 | AS188_RS08820 | -
ATP:shikimate 3-phosphotransferase | ATP + Shikimate <=> ADP + H+ + 3-phosphoshikimate | cytosol | 2.7.1.71 | AS188_RS11190 | -
Phosphoenolpyruvate:3-phosphoshikimate 5-O-(1-carboxyvinyl)-transferase | Phosphoenolpyruvate + 3-phosphoshikimate <=> Phosphate + 5-O--1-Carboxyvinyl-3-phosphoshikimate | cytosol | 2.5.1.19 | AS188_RS12915 | -
5-O-(1-Carboxyvinyl)-3-phosphoshikimate phosphate-lyase (chorismate-forming) | 5-O--1-Carboxyvinyl-3-phosphoshikimate => Phosphate + Chorismate | cytosol | 4.2.3.5 | AS188_RS11195 | -
Chorismate pyruvate-lyase (amino-accepting) | L-Glutamine + Chorismate => Pyruvate + L-Glutamate + H+ + Anthranilate | cytosol | 4.1.3.27 | AS188_RS09405 and AS188_RS05340 | -
N-(5-Phospho-D-ribosyl)anthranilate:pyrophosphate phosphoribosyl-transferase | Anthranilate + PRPP => PPi + H+ + N-5-phosphoribosyl-anthranilate | cytosol | 2.4.2.18 | AS188_RS10880 | -
N-(5-Phospho-beta-D-ribosyl)anthranilate ketol-isomerase | N-5-phosphoribosyl-anthranilate => 1-(2-carboxyphenylamino)-1-deoxyribulose 5-phosphate | cytosol | 5.3.1.24 | - | -
1-(2-Carboxyphenylamino)-1-deoxy-D-ribulose-5-phosphate carboxy-lyase(cyclizing) | H+ + 1-(2-carboxyphenylamino)-1-deoxyribulose 5-phosphate => H2O + CO2 + Indoleglycerol phosphate | cytosol | 4.1.1.48 | - | -
(1S,2R)-1-C-(indol-3-yl)glycerol 3-phosphate D-glyceraldehyde-3-phosphate-lyase | Indoleglycerol phosphate <=> Glyceraldehyde3-phosphate + indol | cytosol | 4.1.2.8, 4.2.1.20 | AS188_RS09425 and AS188_RS09420 | -
L-serine hydro-lyase (adding indole; L-tryptophan-forming) | L-Serine + indol => H2O + L-Tryptophan | cytosol | 4.2.1.122, 4.2.1.20 | AS188_RS09425 and AS188_RS09420 | -
chorismate pyruvate-lyase (amino-accepting; anthranilate-forming) | NH3 + Chorismate => H2O + Pyruvate + H+ + Anthranilate | cytosol | 4.1.3.27 | AS188_RS09405 and AS188_RS05340 | -
Chorismate pyruvatemutase | Chorismate => Prephenate | cytosol | 5.4.99.5 | - | -
prephenate hydro-lyase (decarboxylating; phenylpyruvate-forming) | H+ + Prephenate => H2O + CO2 + Phenylpyruvate | cytosol | 4.2.1.51, 4.2.1.91 | AS188_RS05935 | -
L-arogenate:2-oxoglutarate aminotransferase | Oxaloacetate + Pretyrosine <=> L-Aspartate + Prephenate | cytosol | 2.6.1.57, 2.6.1.78 | AS188_RS00840 and AS188_RS00105 | -
Shikimate:NADP+ 3-oxidoreductase | NADP + Shikimate <=> NADPH + H+ + 3-Dehydroshikimate | cytosol | 1.1.1.25, 1.1.1.282 | AS188_RS11200 or AS188_RS01875 | -
Phosphoenolpyruvate:D-erythrose-4-phosphate C-(1-carboxyvinyl)transferase (phosphate hydrolysing, 2-carboxy-2-oxoethyl-forming) | H2O + Phosphoenolpyruvate + D-Erythrose4-phosphate => Phosphate + DAHP | cytosol | 2.5.1.54, 4.1.2.15 | AS188_RS08910 | -
2-Dehydro-3-deoxy-D-arabino-heptonate 7-phosphate phosphate-lyase (cyclyzing) | DAHP => Phosphate + 5-Dehydroquinate | cytosol | 4.2.3.4 | AS188_RS11185 | -
3-Dehydroquinate hydro-lyase | 5-Dehydroquinate => H2O + 3-Dehydroshikimate | cytosol | 4.2.1.10 | AS188_RS14780 | -
L-arogenate:NAD+ oxidoreductase | NAD + Pretyrosine => NADH + CO2 + L-Tyrosine | cytosol | 1.3.1.43, 1.3.1.79 | AS188_RS08820 | -